Exchange and demand reactions in Mycoplasmoides pneumoniae 85084
Subsystem of 1263762.3 (emmamglass/Bacterial_Pathogens_GENRE_Database), a genome-scale metabolic model of Mycoplasmoides pneumoniae 85084. It holds 47 reactions.

Boundary reactions, extracellular, both ways: 3MOP; hexacosanoate; Co3+; Sulfite; Oxidized glutathione; L-met-L-ala; Fe2+; L-Valine; Mn2+; L-Histidine; 3-Methyl-2-oxobutanoate; K+; FADH2; Mg; Ca2+; PRPP; Squalene 2,3-oxide; Glycerophosphoglycerol; Na+; Dethiobiotin; Episterol; N2; TPP; methymenaquinol 7; H+; L-Alanine; L-Arginine; L-Asparagine; L-Aspartate; L-Cysteine; L-Glutamine; L-Glutamate; Glycine; L-Isoleucine; L-Leucine; L-Lysine; L-Methionine; L-Phenylalanine; L-Proline; L-Serine; L-Threonine; L-Tryptophan; L-Tyrosine; D-Glucose; Co2+; Cl-.
Boundary reactions, cytosol, leaves the system: Biomass.